EMBL GEMs Campylobacter sputorum bv faecalis CCUG 20703: Lipopolysaccharide Biosynthesis / Recycling
Organism: Campylobacter sputorum bv faecalis CCUG 20703
10 reactions and 6 genes.
The model file names no subsystems; reactions are grouped by the subsystem or pathway that their identifiers have in BiGG, VMH, KEGG or MetaCyc, so a group may be only a fragment of its pathway.

reaction | equation | compartment | EC | gene rule | PMID
KDOPS: 3-deoxy -D-manno-octulosonic -acid 8-phosphate synthase | D-Arabinose 5-phosphate + H2O + Phosphoenolpyruvate -> 3-Deoxy-D-manno-octulosonate 8-phosphate + Phosphate | cytosol | 2.5.1.55 | WP_089187658.1 | -
KDOPP: 3-deoxy-manno-octulosonate-8-phosphatase | H2O + 3-Deoxy-D-manno-octulosonate 8-phosphate -> 3-Deoxy-D-manno-2-octulosonate + Phosphate | cytosol | 3.1.3.45 | WP_089188617.1 | -
UAGAAT: UDP-N-acetylglucosamine acyltransferase | (R)-3-Hydroxytetradecanoyl-[acyl-carrier protein] + UDP-N-acetyl-D-glucosamine <-> Acyl carrier protein + UDP-3-O-(3-hydroxytetradecanoyl)-N-acetylglucosamine | cytosol | 2.3.1.129 | WP_089182078.1 or (WP_033916139.1 and WP_089182078.1) | -
UHGADA: UDP-3-O-acetylglucosamine deacetylase | H2O + UDP-3-O-(3-hydroxytetradecanoyl)-N-acetylglucosamine -> Acetate + UDP-3-O-(3-hydroxytetradecanoyl)-D-glucosamine | cytosol | 3.5.1.108 | - | -
U23GAAT: UDP-3-O-(3-hydroxymyristoyl)glucosamine acyltransferase | (R)-3-Hydroxytetradecanoyl-[acyl-carrier protein] + UDP-3-O-(3-hydroxytetradecanoyl)-D-glucosamine -> Acyl carrier protein + H+ + UDP-2,3-bis(3-hydroxytetradecanoyl)glucosamine | cytosol | 2.3.1.191 | - | -
LPADSS: Lipid A disaccaride synthase | 2,3-Bis(3-hydroxytetradecanoyl)-beta-D-glucosaminyl 1-phosphate + UDP-2,3-bis(3-hydroxytetradecanoyl)glucosamine -> H+ + Lipid A Disaccharide + UDP | cytosol | 2.4.1.182 | - | -
TDSK: Tetraacyldisaccharide 4'kinase | ATP + Lipid A Disaccharide -> ADP + H+ + 2,3,2'3'-Tetrakis(beta-hydroxymyristoyl)-D-glucosaminyl-1,6-beta-D-glucosamine 1,4'-bisphosphate | cytosol | 2.7.1.130 | WP_089188126.1 | -
MOAT: 3-deoxy-D-manno-octulosonic acid transferase | CMP-3-deoxy-D-manno-octulosonate + 2,3,2'3'-Tetrakis(beta-hydroxymyristoyl)-D-glucosaminyl-1,6-beta-D-glucosamine 1,4'-bisphosphate -> CMP + H+ + KDO-lipid IV(A) | cytosol | 2.4.99.12 | - | -
MOAT2: 3-deoxy-D-manno-octulosonic acid transferase | CMP-3-deoxy-D-manno-octulosonate + KDO-lipid IV(A) -> CMP + H+ + KDO(2)-lipid IV(A) | cytosol | 2.4.99.13 | - | -
USHD: UDP-sugar hydrolase | H2O + UDP-2,3-bis(3-hydroxytetradecanoyl)glucosamine -> 2 H+ + 2,3-Bis(3-hydroxytetradecanoyl)-beta-D-glucosaminyl 1-phosphate + UMP | cytosol | 3.6.1.54 | WP_089188563.1 | -

Genes: WP_089188617.1, WP_089187658.1, WP_089188126.1, WP_089182078.1, WP_033916139.1, WP_089188563.1